ecoli_k12 (kshitijtandon/fisabio-gapseq-workshop): NADH to cytochrome bo oxidase electron transfer I
Organism: an organism or community that the file does not name
13 reactions and 19 genes.

reaction | equation | compartment | EC | gene rule | PMID
rxn05747_c0: quinone reductase | H+ + NADH + Menaquinone 7 → NAD + mql7 | cytosol | 7.1.1.2, 1.6.5.3 | (NP_416779.2 and (NP_416780.1 or NP_416781.1 or NP_416982.1 or NP_417201.1) and NP_416783.1 and NP_416785.1 and NP_416786.4 and NP_416787.1 and NP_416789.2 and (NP_416977.1 or NP_417203.1)) or NP_414588.1 or NP_415524.1 | -
rxn06108_c0: NADH:ubiquinone oxidoreductase | H+ + NADH + Q → NAD + QH2 | cytosol | 1.6.5.9 | NP_415627.1 and NP_416779.2 and (NP_416780.1 or NP_416781.1 or NP_416784.1 or NP_416791.3 or NP_416982.1 or NP_417201.1) and NP_416783.1 and NP_416785.1 and NP_416786.4 and NP_416787.1 and NP_416788.1 and NP_416789.2 and (NP_416790.1 or NP_416977.1 or NP_417203.1) | -
rxn08972_c0: NADH dehydrogenase (ubiquinone-8 & 3 protons) (periplasm) | 5 H+ [cytosol] + NADH [cytosol] + Ubiquinone-8 [cytosol] ⇌ NAD [cytosol] + 4 H+ [extracellular space] + Ubiquinol-8 [cytosol] | several | 7.1.1.2, 1.6.5.3 | NP_416779.2 and (NP_416780.1 or NP_416781.1 or NP_416982.1 or NP_417201.1) and NP_416783.1 and NP_416785.1 and NP_416786.4 and NP_416787.1 and NP_416789.2 and (NP_416977.1 or NP_417203.1) | -
rxn08975_c0: dihydronicotinamide adenine dinucleotide-coenzyme Q reductase | H+ + NADH + Ubiquinone-8 → NAD + Ubiquinol-8 | cytosol | 7.1.1.2, 1.6.5.3 | NP_416779.2 and (NP_416780.1 or NP_416781.1 or NP_416982.1 or NP_417201.1) and NP_416783.1 and NP_416785.1 and NP_416786.4 and NP_416787.1 and NP_416789.2 and (NP_416977.1 or NP_417203.1) | -
rxn09523_c0: Complex I dehydrogenase | H+ + NADH + Ubiquinone-6 → NAD + Ubiquinol-6 | cytosol | 7.1.1.2, 1.6.5.3 | NP_416779.2 and (NP_416780.1 or NP_416781.1 or NP_416982.1 or NP_417201.1) and NP_416783.1 and NP_416785.1 and NP_416786.4 and NP_416787.1 and NP_416789.2 and (NP_416977.1 or NP_417203.1) | -
rxn13727_c0: NADH dehydrogenase (menaquinone-7 & 4 protons) | 5 H+ [cytosol] + NADH [cytosol] + Menaquinone 7 [cytosol] → NAD [cytosol] + 4 H+ [extracellular space] + mql7 [cytosol] | several | 7.1.1.2, 1.6.5.3 | NP_416779.2 and (NP_416780.1 or NP_416781.1 or NP_416982.1 or NP_417201.1) and NP_416783.1 and NP_416785.1 and NP_416786.4 and NP_416787.1 and NP_416789.2 and (NP_416977.1 or NP_417203.1) | -
rxn13729_c0: NADH dehydrogenase (methylmenaquinone-7 & 4 protons) | 5 H+ [cytosol] + NADH [cytosol] + methylmenaquinone 7 [cytosol] ⇌ NAD [cytosol] + 4 H+ [extracellular space] + methymenaquinol 7 [cytosol] | several | 7.1.1.2, 1.6.5.3 | NP_416779.2 and (NP_416780.1 or NP_416781.1 or NP_416982.1 or NP_417201.1) and NP_416783.1 and NP_416785.1 and NP_416786.4 and NP_416787.1 and NP_416789.2 and (NP_416977.1 or NP_417203.1) | -
rxn08971_c0: NADH dehydrogenase (menaquinone-8 & 0 protons) | H+ + NADH + Menaquinone 8 → NAD + Menaquinol 8 | cytosol | 7.1.1.2, 1.6.5.3 | NP_416779.2 and (NP_416780.1 or NP_416781.1 or NP_416982.1 or NP_417201.1) and NP_416783.1 and NP_416785.1 and NP_416786.4 and NP_416787.1 and NP_416789.2 and (NP_416977.1 or NP_417203.1) | -
rxn08973_c0: NADH dehydrogenase (menaquinone-8 & 3 protons) (periplasm) | NAD [cytosol] + 3 H+ [extracellular space] + Menaquinol 8 [cytosol] → 4 H+ [cytosol] + NADH [cytosol] + Menaquinone 8 [cytosol] | several | 7.1.1.2, 1.6.5.3 | NP_416779.2 and (NP_416780.1 or NP_416781.1 or NP_416982.1 or NP_417201.1) and NP_416783.1 and NP_416785.1 and NP_416786.4 and NP_416787.1 and NP_416789.2 and (NP_416977.1 or NP_417203.1) | -
rxn10123_c0: NADH dehydrogenase (menaquinone-8 & 2 protons) | 3 H+ [cytosol] + NADH [cytosol] + Menaquinone 8 [cytosol] → NAD [cytosol] + 2 H+ [extracellular space] + Menaquinol 8 [cytosol] | several | 7.1.1.2, 1.6.5.3 | NP_416779.2 and (NP_416780.1 or NP_416781.1 or NP_416982.1 or NP_417201.1) and NP_416783.1 and NP_416785.1 and NP_416786.4 and NP_416787.1 and NP_416789.2 and (NP_416977.1 or NP_417203.1) | -
rxn08974_c0: NADH dehydrogenase (demethylmenaquinone-8 & 3 protons) (periplasm) | NAD [cytosol] + 3 H+ [extracellular space] + 2-Demethylmenaquinol 8 [cytosol] → 4 H+ [cytosol] + NADH [cytosol] + 2-Demethylmenaquinone 8 [cytosol] | several | 7.1.1.2, 1.6.5.3 | NP_416779.2 and (NP_416780.1 or NP_416781.1 or NP_416982.1 or NP_417201.1) and NP_416783.1 and NP_416785.1 and NP_416786.4 and NP_416787.1 and NP_416789.2 and (NP_416977.1 or NP_417203.1) | -
rxn08976_c0: quinone reductase | H+ + NADH + 2-Demethylmenaquinone 8 → NAD + 2-Demethylmenaquinol 8 | cytosol | 7.1.1.2, 1.6.5.3 | (NP_416779.2 and (NP_416780.1 or NP_416781.1 or NP_416982.1 or NP_417201.1) and NP_416783.1 and NP_416785.1 and NP_416786.4 and NP_416787.1 and NP_416789.2 and (NP_416977.1 or NP_417203.1)) or NP_414588.1 or NP_415524.1 | -
rxn10124_c0: NADH dehydrogenase (demethylmenaquinone-8 & 2.8 protons) | 3.8 H+ [cytosol] + NADH [cytosol] + 2-Demethylmenaquinone 8 [cytosol] → NAD [cytosol] + 2.8 H+ [extracellular space] + 2-Demethylmenaquinol 8 [cytosol] | several | 7.1.1.2, 1.6.5.3 | NP_416779.2 and (NP_416780.1 or NP_416781.1 or NP_416982.1 or NP_417201.1) and NP_416783.1 and NP_416785.1 and NP_416786.4 and NP_416787.1 and NP_416789.2 and (NP_416977.1 or NP_417203.1) | -

Genes: NP_416779.2, NP_416780.1, NP_416781.1, NP_416982.1, NP_417201.1, NP_416783.1, NP_416785.1, NP_416786.4, NP_416787.1, NP_416789.2, NP_416977.1, NP_417203.1, NP_414588.1, NP_415524.1, NP_415627.1, NP_416784.1, NP_416791.3, NP_416788.1, NP_416790.1